Reactions with no subsystem in an organism or community that the file does not name
Subsystem of E_eligens (behzadk/ParaGEM), a genome-scale metabolic model of an organism or community that the file does not name. It holds 11 reactions and 7 genes.

1. Alcohol dehydrogenase (propanol), EC 1.1.1.202
   NAD+ + 1-Propanol <=> H+ + NADH + Propanal  (cytosol)
   Genes: ACR71444_1

2. Alcohol dehydrogenase (butanol) NADP depnedent, EC 1.1.1, 1.1.1.-, 1.1.1.1
   NADP+ + Butanol => Butanal + H+ + NADPH  (cytosol)
   Genes: ACR72989_1

3. Acetohydroxy acid isomeroreductase, EC 1.1.1.86
   (S)-2-Acetolactate + H+ + NADPH => (R)-2,3-Dihydroxy-3-methylbutanoate + NADP+  (cytosol)
   Genes: ACR72368_1

4. KDOCT, EC 2.7.7.38
   CTP + 3-Deoxy-D-manno-2-octulosonate => CMP-3-deoxy-D-manno-octulosonate + Diphosphate  (cytosol)

5. Nicotinate phosphoribosyltransferase
   Nicotinate D-ribonucleotide + Diphosphate <=> H+ + Nicotinate + 5-Phospho-alpha-D-ribose 1-diphosphate  (cytosol)

6. Oxygen Independent coproporphyrinogen-III oxidase
   2 S-Adenosyl-L-methionine + Coproporphyrinogen III + 2 NADPH + 2 Ferredoxin (oxidized form 4:2) => 2 CO2 + 2 5'-Deoxyadenosine + 2 H+ + 2 L-Methionine + 2 NADP+ + Protoporphyrinogen IX + 2 Ferredoxin (reduced form 4:2)  (cytosol)
   Genes: ACR71746_1

7. Ferredoxin : nadp reductase
   H+ + NADH + 2 NADP+ + Ferredoxin (reduced form 4:2) => NAD+ + 2 NADPH + Ferredoxin (oxidized form 4:2)  (cytosol)
   Genes: ACR71918_1

8. Pyruvate synthase
   CoA + Pyruvate + Ferredoxin (oxidized form 4:2) <=> Acetyl-CoA + CO2 + H+ + Ferredoxin (reduced form 4:2)  (cytosol)
   Genes: ACR71749_1

9. Biomass reaction
   0.00022315 10-Formyltetrahydrofolate [cytosol] + 0.514035 L-Alanine [cytosol] + 0.00022315 S-Adenosyl-L-methionine [cytosol] + 0.295991 L-Arginine [cytosol] + 0.241217 L-Asparagine [cytosol] + 0.241217 L-Aspartate [cytosol] + 54.1613 ATP [cytosol] + 0.00520851 Calcium [cytosol] + 0.00520851 Chloride [cytosol] + 0.000576388 CoA [cytosol] + 0.000100067 Co2+ [cytosol] + 0.133598 CTP [cytosol] + 0.000709478 Cu2+ [cytosol] + 0.0916417 L-Cysteine [cytosol] + 0.0261836 DATP [cytosol] + 0.0270352 DCTP [cytosol] + 0.0270352 DGTP [cytosol] + 0.0261836 DTTP [cytosol] + 0.00022315 FAD [cytosol] + 0.00671952 Fe2+ [cytosol] + 0.00781326 Fe3+ [cytosol] + 0.263337 L-Glutamine [cytosol] + 0.263337 L-Glutamate [cytosol] + 0.613051 Glycine [cytosol] + 0.215241 GTP [cytosol] + 48.6343 H2O [cytosol] + 0.0948018 L-Histidine [cytosol] + 0.290725 L-Isoleucine [cytosol] + 0.195325 Potassium [cytosol] + 0.0194691 KDO(2)-lipid IV(A) [periplasm] + 0.450835 L-Leucine [cytosol] + 0.343392 L-Lysine [cytosol] + 0.15379 L-Methionine [cytosol] + 0.00868085 Magnesium [cytosol] + 0.00022315 5,10-Methylenetetrahydrofolate [cytosol] + 0.000691466 Mn2+ [cytosol] + 0.000100067 Menaquinol 8 [cytosol] + 0.0139034 Two disacharide linked murein units, pentapeptide crosslinked tetrapeptide (A2pm->D-ala) (middle of chain) [periplasm] + 0.00183223 NAD+ [cytosol] + 0.000447301 NADP+ [cytosol] + 0.01788 Phosphatidylethanolamine (dihexadecanoyl, n-C16:0) [cytosol] + 0.045977 Phosphatidylethanolamine (dihexadecanoyl, n-C16:0) [periplasm] + 0.0541905 Phosphatidylethanolamine (dihexadec-9enoyl, n-C16:1) [cytosol] + 0.0210742 Phosphatidylethanolamine (dihexadec-9enoyl, n-C16:1) [periplasm] + 0.18539 L-Phenylalanine [cytosol] + 0.00022315 Protoheme [cytosol] + 0.221204 L-Proline [cytosol] + 0.00022315 Pyridoxal 5'-phosphate [cytosol] + 0.00022315 Riboflavin [cytosol] + 0.215937 L-Serine [cytosol] + 0.00022315 Siroheme [cytosol] + 0.00434092 Sulfate [cytosol] + 0.00022315 5,6,7,8-Tetrahydrofolate [cytosol] + 0.00022315 Thiamine diphosphate [cytosol] + 0.253858 L-Threonine [cytosol] + 0.0568813 L-Tryptophan [cytosol] + 0.137989 L-Tyrosine [cytosol] + 0.144201 UTP [cytosol] + 0.423447 L-Valine [cytosol] + 0.00034123 Zinc [cytosol] => 53.9864 ADP [cytosol] + 53.9864 H+ [cytosol] + 53.982 Phosphate [cytosol] + 0.774424 Diphosphate [cytosol]

10. Cysteine transaminase irreversible, EC 2.6.1.3
   L-Glutamate + Mercaptopyruvate => 2-Oxoglutarate + L-Cysteine  (cytosol)

11. LL-diaminopimelate aminotransferase, EC 2.6.1.83
   LL-2,6-Diaminoheptanedioate + 2-Oxoglutarate => L-Glutamate + H+ + H2O + 2,3,4,5-Tetrahydrodipicolinate  (cytosol)
   Genes: ACR71685_1